A KEGG organism pathway
Organism: Nocardioides sp. WV_118_6 (Prokaryotes > Bacteria > Actinomycetota > Nocardioides)
Derived from the reference map by orthology, which does not show that the pathway is active here.
Only part of this genome's gene assignments is listed here.

Reactions:
  2,3-Dihydroxy-p-cumate => 2-Hydroxy-3-carboxy-6-oxo-7-methylocta-2,4-dienoate. 2,3-Dihydroxy-p-cumate + Oxygen <=> 2-Hydroxy-3-carboxy-6-oxo-7-methylocta-2,4-dienoate (R05248, EC 1.13.11.-). Catalysed by 2,3-dihydroxy-p-cumate/2,3-dihydroxybenzoate 3,4-dioxygenase: ABFU82_17470.
  2-Hydroxy-2,4-pentadienoate => 4-Hydroxy-2-oxopentanoate. 2-Hydroxy-2,4-pentadienoate + H2O <=> 4-Hydroxy-2-oxopentanoate (R02601, EC 4.2.1.80). Catalysed by 2-keto-4-pentenoate hydratase: ABFU82_16685.
  4-Hydroxy-2-oxopentanoate => Pyruvate + Acetaldehyde. Acetaldehyde + Pyruvate <=> 4-Hydroxy-2-oxopentanoate (R00750, EC 4.1.3.39). Catalysed by 4-hydroxy 2-oxovalerate aldolase: dmpG (ABFU82_07560), dmpG (ABFU82_16675).
  2-Hydroxy-5-methyl-cis,cis-muconic semialdehyde => 2-Hydroxy-5-methyl-cis,cis-muconate. 2-Hydroxy-5-methyl-cis,cis-muconic semialdehyde + NAD+ + H2O <=> 2-Hydroxy-5-methyl-cis,cis-muconate + NADH + H+ (R05353, EC 1.2.1.85). Catalysed by aminomuconate-semialdehyde/2-hydroxymuconate-6-semialdehyde dehydrogenase: ABFU82_00900.

The pathway described above: Xylene degradation - Nocardioides sp. WV_118_6
KEGG pathway nocw00622
Class: Metabolism > Xenobiotics biodegradation and metabolism
